Benzoate degradation in Helicobacter pylori Shi112
Subsystem of Path2Models BMID000000142699, a genome-scale metabolic model of Helicobacter pylori Shi112. It holds 2 reactions and 2 genes.
The model assigns no subsystems; reactions are grouped by the KEGG pathway of their KEGG reaction, so a group may be only a fragment of its pathway. Arrows are two-way because the pipeline did not curate directions.

- CoA + acetoacetyl-CoA(4-) ⇌ 2 acetyl-CoA(4-) in the intracellular. Acetyl-CoA:acetyl-CoA C-acetyltransferase (EC 2.3.1.16, 2.3.1.9), encoded by HPSH112_03570.
- (3E)-2-oxohex-3-enedioate ⇌ (3E)-2-oxohex-3-enedioate in the intracellular. R03966 (EC 5.3.2.-, 5.3.2.6), encoded by HPSH112_04800.